Path2Models BMID000000140724: Fatty acid biosynthesis
Organism: Bacillus amyloliquefaciens subsp. plantarum CAU B946
43 reactions and 25 genes.
The model assigns no subsystems; reactions are grouped by the KEGG pathway of their KEGG reaction, so a group may be only a fragment of its pathway. Arrows are two-way because the pipeline did not curate directions.

- H(+) + But-2-enoyl-[acyl-carrier protein] + NADPH ⇌ Butyryl-[acp] + NADP(+) in the intracellular. Butyryl-[acyl-carrier protein]:malonyl-CoA C-acyltransferase(decarboxylating, oxoacyl- and enoyl-reducing and thioester-hydrolysing) (EC 1.3.1.10), encoded by BACAU_0849 or BACAU_1134.
- CO(2) + 3-Oxohexanoyl-[acp] + holo-[acyl-carrier protein] ⇌ carboxyacetyl-[acyl-carrier protein] + Butyryl-[acp] in the intracellular. butyryl-[acyl-carrier protein]:malonyl-[acyl-carrier-protein] C-acyltransferase (decarboxylating) (EC 2.3.1.179, 2.3.1.180, 2.3.1.41, 2.3.1.85, 2.3.1.86), encoded by BACAU_0518 or BACAU_1095.
- H(+) + NADH(2-) + But-2-enoyl-[acyl-carrier protein] ⇌ Butyryl-[acp] + NAD(+) in the intracellular. Butyryl-[acyl-carrier protein]:malonyl-CoA C-acyltransferase(decarboxylating, oxoacyl- and enoyl-reducing) (EC 1.3.1.9, 2.3.1.86), encoded by BACAU_1134 or BACAU_0849.
- H(+) + NADH(2-) + (2E)-Octadecenoyl-[acp] ⇌ Octadecanoyl-[acyl-carrier protein] + NAD(+) in the intracellular. R07765 (EC 1.3.1.93), encoded by BACAU_1134.
- H(+) + NADH(2-) + trans-Hexadec-2-enoyl-[acp] ⇌ NAD(+) + palmitoyl-[acyl-carrier protein] in the intracellular. Hexadecanoyl-[acyl-carrier protein]:malonyl-CoA C-acyltransferase(decarboxylating, oxoacyl- and enoyl-reducing) (EC 1.3.1.9, 2.3.1.86), encoded by BACAU_1134 or BACAU_0849.
- H(+) + trans-Hexadec-2-enoyl-[acp] + NADPH ⇌ NADP(+) + palmitoyl-[acyl-carrier protein] in the intracellular. Hexadecanoyl-[acyl-carrier protein:malonyl-CoA C-acyltransferase(decarboxylating, oxoacyl- and enoyl-reducing and thioester-hydrolysing) (EC 1.3.1.10, 2.3.1.85), encoded by BACAU_0849 or BACAU_1134.
- CO(2) + 3-Oxostearoyl-[acp] + holo-[acyl-carrier protein] ⇌ carboxyacetyl-[acyl-carrier protein] + palmitoyl-[acyl-carrier protein] in the intracellular. R07762 (EC 2.3.1.179, 2.3.1.199, 2.3.1.41), encoded by BACAU_0518 or BACAU_1095.
- acetyl-[acyl-carrier protein] + carboxyacetyl-[acyl-carrier protein] ⇌ acetoacetyl-[acyl-carrier protein] + CO(2) + holo-[acyl-carrier protein] in the intracellular. Acyl-[acyl-carrier-protein]:malonyl-[acyl-carrier-protein] C-acyltransferase (decarboxylating) (EC 2.3.1.179, 2.3.1.180, 2.3.1.41, 2.3.1.85, 2.3.1.86), encoded by BACAU_1001 or BACAU_1094 or BACAU_0518 or BACAU_1095.
- CoA + acetyl-[acyl-carrier protein] ⇌ acetyl-CoA(4-) + holo-[acyl-carrier protein] in the intracellular. acetyl-CoA:[acyl-carrier-protein] S-acetyltransferase (EC 2.3.1.179, 2.3.1.180, 2.3.1.38, 2.3.1.41, 2.3.1.85, 2.3.1.86), encoded by BACAU_1001 or BACAU_1094.
- CO(2) + 3-oxopalmitoyl-[acyl-carrier protein] + holo-[acyl-carrier protein] ⇌ carboxyacetyl-[acyl-carrier protein] + myristoyl-[acyl-carrier protein] in the intracellular. Tetradecanoyl-[acyl-carrier protein]:malonyl-[acyl-carrier-protein] C-acyltransferase (decarboxylating) (EC 2.3.1.179, 2.3.1.180, 2.3.1.41, 2.3.1.85, 2.3.1.86), encoded by BACAU_0518 or BACAU_1095.
- CO(2) + 3-Oxotetradecanoyl-[acp] + holo-[acyl-carrier protein] ⇌ carboxyacetyl-[acyl-carrier protein] + a dodecanoyl-[acp] in the intracellular. dodecanoyl-[acyl-carrier-protein]:malonyl-[acyl-carrier-protein] C-acyltransferase (decarboxylating) (EC 2.3.1.179, 2.3.1.180, 2.3.1.41, 2.3.1.85, 2.3.1.86), encoded by BACAU_0518 or BACAU_1095.
- H(+) + trans-Dodec-2-enoyl-[acp] + NADPH ⇌ NADP(+) + a dodecanoyl-[acp] in the intracellular. Dodecanoyl-[acyl-carrier protein]: malonyl-CoA C-acyltransferase(decarboxylating, oxoacyl- and enoyl-reducing and thioester-hydrolysing) (EC 1.3.1.10, 2.3.1.85), encoded by BACAU_0849 or BACAU_1134.
- H(+) + NADH(2-) + trans-Dodec-2-enoyl-[acp] ⇌ a dodecanoyl-[acp] + NAD(+) in the intracellular. Dodecanoyl-[acyl-carrier protein]:malonyl-CoA C-acyltransferase(decarboxylating, oxoacyl- and enoyl-reducing) (EC 1.3.1.9, 2.3.1.86), encoded by BACAU_1134 or BACAU_0849.
- H(+) + NADH(2-) + trans-Tetradec-2-enoyl-[acp] ⇌ myristoyl-[acyl-carrier protein] + NAD(+) in the intracellular. Tetradecanoyl-[acyl-carrier protein]:malonyl-CoA C-acyltransferase(decarboxylating, oxoacyl- and enoyl-reducing) (EC 1.3.1.9, 2.3.1.86), encoded by BACAU_1134 or BACAU_0849.
- H(+) + trans-Tetradec-2-enoyl-[acp] + NADPH ⇌ NADP(+) + myristoyl-[acyl-carrier protein] in the intracellular. Tetradecanoyl-[acyl-carrier protein]:malonyl-CoA C-acyltransferase(decarboxylating, oxoacyl- and enoyl-reducing and thioester-hydrolysing) (EC 1.3.1.10, 2.3.1.85), encoded by BACAU_0849 or BACAU_1134.
- H(+) + trans-Dec-2-enoyl-[acp] + NADPH ⇌ decanoyl-[acyl-carrier protein] + NADP(+) in the intracellular. Decanoyl-[acyl-carrier protein]:malonyl-CoA C-acyltransferase(decarboxylating, oxoacyl- and enoyl-reducing and thioester-hydrolysing) (EC 1.3.1.10, 2.3.1.85), encoded by BACAU_0849 or BACAU_1134.
- CO(2) + 3-Oxododecanoyl-[acp] + holo-[acyl-carrier protein] ⇌ decanoyl-[acyl-carrier protein] + carboxyacetyl-[acyl-carrier protein] in the intracellular. Decanoyl-[acyl-carrier protein]:malonyl-[acyl-carrier-protein] C-acyltransferase (decarboxylating) (EC 2.3.1.179, 2.3.1.180, 2.3.1.41, 2.3.1.85, 2.3.1.86), encoded by BACAU_0518 or BACAU_1095.
- H(+) + NADH(2-) + trans-Dec-2-enoyl-[acp] ⇌ decanoyl-[acyl-carrier protein] + NAD(+) in the intracellular. Decanoyl-[acyl-carrier protein]:malonyl-CoA C-acyltransferase(decarboxylating, oxoacyl- and enoyl-reducing) (EC 1.3.1.9, 2.3.1.86), encoded by BACAU_1134 or BACAU_0849.
- H(+) + NADH(2-) + trans-Oct-2-enoyl-[acp] ⇌ NAD(+) + octanoyl-[acyl-carrier protein] in the intracellular. Octanoyl-[acyl-carrier protein]:malonyl-CoA C-acyltransferase(decarboxylating, oxoacyl- and enoyl-reducing) (EC 1.3.1.9, 2.3.1.86), encoded by BACAU_1134 or BACAU_0849.
- H(+) + NADH(2-) + trans-Hex-2-enoyl-[acp] ⇌ Hexanoyl-[acp] + NAD(+) in the intracellular. Hexanoyl-[acyl-carrier protein]:malonyl-CoA C-acyltransferase(decarboxylating, oxoacyl- and enoyl-reducing) (EC 1.3.1.9, 2.3.1.86), encoded by BACAU_1134 or BACAU_0849.
- H(+) + trans-Hex-2-enoyl-[acp] + NADPH ⇌ Hexanoyl-[acp] + NADP(+) in the intracellular. Hexanoyl-[acyl-carrier protein]:oxoacyl- and enoyl-reducing and thioester-hydrolysing) (EC 1.3.1.10, 2.3.1.85), encoded by BACAU_0849 or BACAU_1134.
- CO(2) + 3-Oxooctanoyl-[acp] + holo-[acyl-carrier protein] ⇌ carboxyacetyl-[acyl-carrier protein] + Hexanoyl-[acp] in the intracellular. hexanoyl-[acyl-carrier protein]:malonyl-[acyl-carrier-protein] C-acyltransferase (decarboxylating) (EC 2.3.1.179, 2.3.1.180, 2.3.1.41, 2.3.1.85, 2.3.1.86), encoded by BACAU_0518 or BACAU_1095.
- CO(2) + 3-Oxodecanoyl-[acp] + holo-[acyl-carrier protein] ⇌ carboxyacetyl-[acyl-carrier protein] + octanoyl-[acyl-carrier protein] in the intracellular. Octanoyl-[acyl-carrier protein]:malonyl-[acyl-carrier-protein] C-acyltransferase (decarboxylating) (EC 2.3.1.179, 2.3.1.180, 2.3.1.41, 2.3.1.85, 2.3.1.86), encoded by BACAU_0518 or BACAU_1095.
- CoA + carboxyacetyl-[acyl-carrier protein] ⇌ malonyl-CoA(5-) + holo-[acyl-carrier protein] in the intracellular. Malonyl-CoA:[acyl-carrier-protein] S-malonyltransferase (EC 2.3.1.0, 2.3.1.39, 2.3.1.85, 2.3.1.86), encoded by BACAU_1544 or BACAU_1776.
- H(+) + malonyl-CoA(5-) + ADP + phosphate ⇌ acetyl-CoA(4-) + ATP + bicarbonate in the intracellular. Acetyl-CoA:carbon-dioxide ligase (ADP-forming) (EC 6.4.1.2), encoded by BACAU_1793 or BACAU_1794 or BACAU_2280 or BACAU_2281 or BACAU_2642 or BACAU_2643.
- H(+) + trans-Oct-2-enoyl-[acp] + NADPH ⇌ NADP(+) + octanoyl-[acyl-carrier protein] in the intracellular. Octanoyl-[acyl-carrier protein]:malonyl-CoA C-acyltransferase(decarboxylating, oxoacyl- and enoyl-reducing and thioester-hydrolysing) (EC 1.3.1.10, 2.3.1.85), encoded by BACAU_0849 or BACAU_1134.
- H(+) + 3-Oxostearoyl-[acp] + NADPH ⇌ 3-Hydroxyoctadecanoyl-[acp] + NADP(+) in the intracellular. R07763 (EC 1.1.1.100), encoded by BACAU_1545 or BACAU_1643 or BACAU_1871 or BACAU_2217 or BACAU_2653 or BACAU_3112 or BACAU_3516.
- H2O + (2E)-Octadecenoyl-[acp] ⇌ 3-Hydroxyoctadecanoyl-[acp] in the intracellular. R07764 (EC 4.2.1.134), encoded by BACAU_0362 or BACAU_3389.
- H(+) + 3-oxopalmitoyl-[acyl-carrier protein] + NADPH ⇌ (3R)-3-Hydroxypalmitoyl-[acyl-carrier protein] + NADP(+) in the intracellular. (3R)-3-Hydroxypalmitoyl-[acyl-carrier-protein]:NADP+ oxidoreductase (EC 1.1.1.100, 2.3.1.85, 2.3.1.86), encoded by BACAU_1545 or BACAU_1643 or BACAU_1871 or BACAU_2217 or BACAU_2653 or BACAU_3112 or BACAU_3516.
- H2O + trans-Hexadec-2-enoyl-[acp] ⇌ (3R)-3-Hydroxypalmitoyl-[acyl-carrier protein] in the intracellular. (3R)-3-Hydroxypalmitoyl-[acyl-carrier-protein] hydro-lyase (EC 2.3.1.85, 2.3.1.86, 4.2.1.59, 4.2.1.61), encoded by BACAU_0362 or BACAU_3389.
- H(+) + 3-Oxotetradecanoyl-[acp] + NADPH ⇌ (3R)-3-Hydroxytetradecanoyl-[acyl-carrier protein] + NADP(+) in the intracellular. (3R)-3-Hydroxytetradecanoyl-[acyl-carrier-protein]:NADP+ oxidoreductase (EC 1.1.1.100, 2.3.1.85, 2.3.1.86), encoded by BACAU_1545 or BACAU_1643 or BACAU_1871 or BACAU_2217 or BACAU_2653 or BACAU_3112 or BACAU_3516.
- H2O + trans-Tetradec-2-enoyl-[acp] ⇌ (3R)-3-Hydroxytetradecanoyl-[acyl-carrier protein] in the intracellular. (3R)-3-Hydroxypalmitoyl-[acyl-carrier-protein] hydro-lyase (EC 2.3.1.85, 2.3.1.86, 4.2.1.59, 4.2.1.61), encoded by BACAU_0362 or BACAU_3389.
- H(+) + 3-Oxododecanoyl-[acp] + NADPH ⇌ (R)-3-Hydroxydodecanoyl-[acp] + NADP(+) in the intracellular. (3R)-3-Hydroxydodecanoyl-[acyl-carrier-protein]:NADP+ oxidoreductase (EC 1.1.1.100, 2.3.1.85, 2.3.1.86), encoded by BACAU_1545 or BACAU_1643 or BACAU_1871 or BACAU_2217 or BACAU_2653 or BACAU_3112 or BACAU_3516.
- H2O + trans-Dodec-2-enoyl-[acp] ⇌ (R)-3-Hydroxydodecanoyl-[acp] in the intracellular. (3R)-3-Hydroxybutanoyl-[acyl-carrier-protein] hydro-lyase (EC 2.3.1.85, 2.3.1.86, 4.2.1.58, 4.2.1.59, 4.2.1.60, 4.2.1.61), encoded by BACAU_0362 or BACAU_3389.
- H(+) + 3-Oxodecanoyl-[acp] + NADPH ⇌ (3R)-3-Hydroxydecanoyl-[acyl-carrier protein] + NADP(+) in the intracellular. (3R)-3-Hydroxydecanoyl-[acyl-carrier-protein]:NADP+ oxidoreductase (EC 1.1.1.100, 2.3.1.85, 2.3.1.86), encoded by BACAU_1545 or BACAU_1643 or BACAU_1871 or BACAU_2217 or BACAU_2653 or BACAU_3112 or BACAU_3516.
- H2O + trans-Dec-2-enoyl-[acp] ⇌ (3R)-3-Hydroxydecanoyl-[acyl-carrier protein] in the intracellular. (3R)-3-Hydroxybutanoyl-[acyl-carrier-protein] hydro-lyase (EC 2.3.1.85, 2.3.1.86, 4.2.1.58, 4.2.1.59, 4.2.1.60, 4.2.1.61), encoded by BACAU_0362 or BACAU_3389.
- H(+) + 3-Oxooctanoyl-[acp] + NADPH ⇌ (3R)-3-Hydroxyoctanoyl-[acyl-carrier protein] + NADP(+) in the intracellular. (3R)-3-Hydroxyoctanoyl-[acyl-carrier-protein]:NADP+ oxidoreductase (EC 1.1.1.100, 2.3.1.85, 2.3.1.86), encoded by BACAU_1545 or BACAU_1643 or BACAU_1871 or BACAU_2217 or BACAU_2653 or BACAU_3112 or BACAU_3516.
- H2O + trans-Oct-2-enoyl-[acp] ⇌ (3R)-3-Hydroxyoctanoyl-[acyl-carrier protein] in the intracellular. (3R)-3-Hydroxybutanoyl-[acyl-carrier-protein] hydro-lyase (EC 2.3.1.85, 2.3.1.86, 4.2.1.58, 4.2.1.59, 4.2.1.61), encoded by BACAU_0362 or BACAU_3389.
- H(+) + 3-Oxohexanoyl-[acp] + NADPH ⇌ (R)-3-Hydroxyhexanoyl-[acp] + NADP(+) in the intracellular. (3R)-3-Hydroxyhexanoyl-[acyl-carrier-protein]:NADP+ oxidoreductase (EC 1.1.1.100, 2.3.1.85, 2.3.1.86), encoded by BACAU_1545 or BACAU_1643 or BACAU_1871 or BACAU_2217 or BACAU_2653 or BACAU_3112 or BACAU_3516.
- H2O + trans-Hex-2-enoyl-[acp] ⇌ (R)-3-Hydroxyhexanoyl-[acp] in the intracellular. (3R)-3-Hydroxybutanoyl-[acyl-carrier-protein] hydro-lyase (EC 2.3.1.85, 2.3.1.86, 4.2.1.58, 4.2.1.59), encoded by BACAU_0362 or BACAU_3389.
- H(+) + acetoacetyl-[acyl-carrier protein] + NADPH ⇌ NADP(+) + (3R)-3-Hydroxybutanoyl-[acyl-carrier protein] in the intracellular. (3R)-3-Hydroxybutanoyl-[acyl-carrier protein]:NADP+ oxidoreductase (EC 1.1.1.100, 2.3.1.85, 2.3.1.86), encoded by BACAU_1545 or BACAU_1643 or BACAU_1871 or BACAU_2217 or BACAU_2653 or BACAU_3112 or BACAU_3516.
- H2O + But-2-enoyl-[acyl-carrier protein] ⇌ (3R)-3-Hydroxybutanoyl-[acyl-carrier protein] in the intracellular. (3R)-3-Hydroxybutanoyl-[acyl-carrier-protein] hydro-lyase (EC 4.2.1.58, 4.2.1.59), encoded by BACAU_0362 or BACAU_3389.
- diphosphate(3-) + AMP + palmitoyl-CoA ⇌ palmitate + CoA + ATP in the intracellular. Palmitate:CoA ligase (AMP-forming) (EC 6.2.1.12, 6.2.1.3), encoded by BACAU_1007 or BACAU_2578.